Lactobacillus plantarum strain BDGP2 (Tjmoutinho/Lactobacillus): Propanoate metabolism
Organism: Lactiplantibacillus plantarum
8 reactions and 14 genes.
The model file names no subsystems; reactions are grouped by the subsystem or pathway that their identifiers have in BiGG, VMH, KEGG or MetaCyc, so a group may be only a fragment of its pathway.

1. (S)-2-Methyl-3-oxopropanoyl-CoA:pyruvate carboxyltransferase, EC 2.1.3.1
   Pyruvate + D-methylmalonyl-CoA <-> Oxaloacetate + Propionyl-CoA  (cytosol)
   Genes: 1590_._549_._peg_._1821

2. Malonyl-CoA:pyruvate carboxytransferase, EC 2.1.3.1
   Pyruvate + Malonyl-CoA <-> Acetyl-CoA + Oxaloacetate  (cytosol)
   Genes: 1590_._549_._peg_._1821

3. propanoyl-CoA:formate C-propanoyltransferase, EC 2.3.1.-, 2.3.1.54
   CoA + 2-Oxobutyrate <-> Formate + Propionyl-CoA  (cytosol)
   Genes: 1590_._549_._peg_._1735 or 1590_._549_._peg_._2361

4. propanoyl-CoA:phosphate propanoyltransferase, EC 2.3.1.-, 2.3.1.222, 2.3.1.8
   Phosphate + Propionyl-CoA <-> CoA + Propionyl phosphate  (cytosol)
   Genes: 1590_._549_._peg_._3429

5. ATP:propanoate phosphotransferase, EC 2.7.2.1, 2.7.2.15
   ATP + Propionate <-> ADP + Propionyl phosphate  (cytosol)
   Genes: 1590_._549_._peg_._2885 or 1590_._549_._peg_._2972 or 1590_._549_._peg_._484

6. 3-oxopropanoate:NADP+ oxidoreductase (CoA-malonylating), EC 1.2.1.-, 1.2.1.18, 1.2.1.75
   NADP + CoA + 3-Oxopropanoate <-> NADPH + H+ + Malonyl-CoA  (cytosol)
   Genes: 1590_._549_._peg_._1712

7. Propane-1,3-diol:NAD+ 1-oxidoreductase, EC 1.1.1.1, 1.1.1.202
   NADH + H+ + Propanal <-> NAD + Optal  (cytosol)
   Genes: 1590_._549_._peg_._2129

8. 2-Hydroxybutyrate:NAD+ oxidoreductase, EC 1.1.1.27
   NAD + 2-Hydroxybutyrate <-> NADH + H+ + 2-Oxobutyrate  (cytosol)
   Genes: 1590_._549_._peg_._1386 or 1590_._549_._peg_._1578 or 1590_._549_._peg_._3013 or 1590_._549_._peg_._3174 or 1590_._549_._peg_._386